# Carbon metabolism - Aromatoleum bremense
KEGG pathway abre01200
Organism: Aromatoleum bremense (Prokaryotes > Bacteria > Betaproteobacteria > Aromatoleum)
The steps and any description are KEGG's general ones. This genome's genes are matched to them by orthology.
Class: Pathway map

Glycolysis (Embden-Meyerhof pathway), glucose => pyruvate (module M00001, complete in this genome)
1) alpha-D-Glucose => alpha-D-Glucose 6-phosphate. ATP + alpha-D-Glucose <=> ADP + alpha-D-Glucose 6-phosphate (R01786, EC 2.7.1.2). Catalysed by glucokinase: glk (pbN1_31240).
2) alpha-D-Glucose 6-phosphate <=> D-Fructose 6-phosphate (R13199, EC 5.3.1.9). Catalysed by glucose-6-phosphate isomerase: pgi (pbN1_04600).
3) D-Fructose 6-phosphate => D-Fructose 1,6-bisphosphate. ATP + D-Fructose 6-phosphate <=> ADP + D-Fructose 1,6-bisphosphate (R00756, EC 2.7.1.11). Catalysed by ATP-dependent phosphofructokinase / diphosphate-dependent phosphofructokinase: pfp (pbN1_05290).
4) D-Fructose 1,6-bisphosphate <=> Glycerone phosphate + D-Glyceraldehyde 3-phosphate (R01068, EC 4.1.2.13). Catalysed by fructose-bisphosphate aldolase, class II: fbaA (pbN1_10000).
5) Glycerone phosphate <=> D-Glyceraldehyde 3-phosphate. D-Glyceraldehyde 3-phosphate <=> Glycerone phosphate (R01015, EC 5.3.1.1). Catalysed by triosephosphate isomerase (TIM): tpiA (pbN1_06770).
6) D-Glyceraldehyde 3-phosphate <=> 3-Phospho-D-glyceroyl phosphate. D-Glyceraldehyde 3-phosphate + Orthophosphate + NAD+ <=> 3-Phospho-D-glyceroyl phosphate + NADH + H+ (R01061, EC 1.2.1.12). Catalysed by glyceraldehyde 3-phosphate dehydrogenase (phosphorylating): gapA (pbN1_09950).
7) 3-Phospho-D-glyceroyl phosphate <=> 3-Phospho-D-glycerate. ATP + 3-Phospho-D-glycerate <=> ADP + 3-Phospho-D-glyceroyl phosphate (R01512, EC 2.7.2.3). Catalysed by phosphoglycerate kinase: pgK (pbN1_09960).
8) 3-Phospho-D-glycerate <=> 2-Phospho-D-glycerate. 2-Phospho-D-glycerate <=> 3-Phospho-D-glycerate (R01518, EC 5.4.2.11). Catalysed by 2,3-bisphosphoglycerate-dependent phosphoglycerate mutase: gpmA (pbN1_09680); 2,3-bisphosphoglycerate-dependent phosphoglycerate mutase: pbN1_09600.
9) 2-Phospho-D-glycerate <=> Phosphoenolpyruvate. 2-Phospho-D-glycerate <=> Phosphoenolpyruvate + H2O (R00658, EC 4.2.1.11). Catalysed by enolase 1/2/3: eno (pbN1_37270).
10) Phosphoenolpyruvate => Pyruvate. ATP + Pyruvate <=> ADP + Phosphoenolpyruvate (R00200, EC 2.7.1.40). Catalysed by pyruvate kinase: pyk (pbN1_09980).

Citrate cycle (TCA cycle, Krebs cycle) (module M00009, complete in this genome)
1) Acetyl-CoA + Oxaloacetate <=> Citrate. Citrate + CoA <=> Acetyl-CoA + H2O + Oxaloacetate (R00351, EC 2.3.3.1). Catalysed by citrate synthase: gltA2 (pbN1_41040).
2) Citrate => Isocitrate. Citrate <=> cis-Aconitate + H2O (R01325, EC 4.2.1.3). Catalysed by aconitate hydratase 2 / 2-methylisocitrate dehydratase: acnB (pbN1_04460); aconitate hydratase A / 2-methylisocitrate dehydratase: acnA (pbN1_04480). Then: Isocitrate <=> cis-Aconitate + H2O (R01900, EC 4.2.1.3). Catalysed by aconitate hydratase 2 / 2-methylisocitrate dehydratase: acnB; aconitate hydratase A / 2-methylisocitrate dehydratase: acnA. Alternatively: Citrate <=> Isocitrate (R01324, EC 4.2.1.3). Catalysed by aconitate hydratase 2 / 2-methylisocitrate dehydratase: acnB; aconitate hydratase A / 2-methylisocitrate dehydratase: acnA.
3) Isocitrate => 2-Oxoglutarate. Isocitrate + NADP+ <=> Oxalosuccinate + NADPH + H+ (R01899, EC 1.1.1.42). Catalysed by isocitrate dehydrogenase: icd1 (pbN1_30010), icd2 (pbN1_30030). Then: Oxalosuccinate <=> 2-Oxoglutarate + CO2 (R00268, EC 1.1.1.42). Catalysed by isocitrate dehydrogenase: icd1, icd2. Alternatively: Isocitrate + NADP+ <=> 2-Oxoglutarate + CO2 + NADPH + H+ (R00267, EC 1.1.1.42). Catalysed by isocitrate dehydrogenase: icd1, icd2.
4) 2-Oxoglutarate + Enzyme N6-(lipoyl)lysine => [Dihydrolipoyllysine-residue succinyltransferase] S-succinyldihydrolipoyllysine. 2-Oxoglutarate + Thiamin diphosphate <=> 3-Carboxy-1-hydroxypropyl-ThPP + CO2 (R00621, EC 1.2.4.2). Catalysed by 2-oxoglutarate dehydrogenase E1 component: odhA (pbN1_41030). Then: 3-Carboxy-1-hydroxypropyl-ThPP + Enzyme N6-(lipoyl)lysine <=> [Dihydrolipoyllysine-residue succinyltransferase] S-succinyldihydrolipoyllysine + Thiamin diphosphate (R03316, EC 1.2.4.2). Catalysed by 2-oxoglutarate dehydrogenase E1 component: odhA. Alternatively: 2-Oxoglutarate + Enzyme N6-(lipoyl)lysine <=> [Dihydrolipoyllysine-residue succinyltransferase] S-succinyldihydrolipoyllysine + CO2 (R01700, EC 1.2.4.2). Catalysed by 2-oxoglutarate dehydrogenase E1 component: odhA.
5) [Dihydrolipoyllysine-residue succinyltransferase] S-succinyldihydrolipoyllysine => Succinyl-CoA + Enzyme N6-(dihydrolipoyl)lysine. Succinyl-CoA + Enzyme N6-(dihydrolipoyl)lysine <=> CoA + [Dihydrolipoyllysine-residue succinyltransferase] S-succinyldihydrolipoyllysine (R02570, EC 2.3.1.61). Catalysed by 2-oxoglutarate dehydrogenase E2 component (dihydrolipoamide succinyltransferase): sucB (pbN1_41020).
6) Enzyme N6-(dihydrolipoyl)lysine => Enzyme N6-(lipoyl)lysine. Enzyme N6-(dihydrolipoyl)lysine + NAD+ <=> Enzyme N6-(lipoyl)lysine + NADH + H+ (R07618, EC 1.8.1.4). Catalysed by dihydrolipoyl dehydrogenase: lpdA1 (pbN1_31920), lpdA2 (pbN1_41010).
- Alternative to steps 4-5: 2-Oxoglutarate <=> Succinyl-CoA. 2 Reduced ferredoxin + Succinyl-CoA + CO2 + 2 H+ <=> 2 Oxidized ferredoxin + 2-Oxoglutarate + CoA (R01197, EC 1.2.7.11, 1.2.7.3). Catalysed by 2-oxoglutarate/2-oxoacid ferredoxin oxidoreductase subunit alpha: pbN1_02360, korA1 (pbN1_02640), korA2 (pbN1_08270), korA3 (pbN1_19260); 2-oxoglutarate/2-oxoacid ferredoxin oxidoreductase subunit beta: korB1 (pbN1_02630), korB2 (pbN1_08260), korB3 (pbN1_19270).
7) Succinyl-CoA <=> Succinate. ATP + Succinate + CoA <=> ADP + Orthophosphate + Succinyl-CoA (R00405, EC 6.2.1.5). Catalysed by succinyl-CoA synthetase alpha subunit: sucD (pbN1_11000); succinyl-CoA synthetase beta subunit: sucC (pbN1_11010).
8) Succinate <=> Fumarate. Quinone + Succinate <=> Hydroquinone + Fumarate (R02164, EC 1.3.5.1). Catalysed by succinate dehydrogenase flavoprotein subunit: sdhA (pbN1_41070); succinate dehydrogenase iron-sulfur subunit: sdhB1 (pbN1_08370), sdhB2 (pbN1_41060); succinate dehydrogenase cytochrome b subunit: sdhC1 (pbN1_08390), sdhC2 (pbN1_41090); succinate dehydrogenase membrane anchor subunit: sdhD (pbN1_08380), sdhD2 (pbN1_41080).
9) Fumarate <=> (S)-Malate. (S)-Malate <=> Fumarate + H2O (R01082, EC 4.2.1.2). Catalysed by fumarate hydratase, class I: fumA (pbN1_31580); fumarate hydratase, class II: fumC (pbN1_22840).
10) (S)-Malate <=> Oxaloacetate. (S)-Malate + NAD+ <=> Oxaloacetate + NADH + H+ (R00342, EC 1.1.1.37). Catalysed by malate dehydrogenase: mdh (pbN1_41110).

Pentose phosphate pathway, non-oxidative phase, fructose-6P => ribose-5P (module M00007, complete in this genome)
1) D-Fructose 6-phosphate + D-Glyceraldehyde 3-phosphate <=> D-Erythrose 4-phosphate + D-Xylulose 5-phosphate (R01067, EC 2.2.1.1). Catalysed by transketolase: tkt (pbN1_09940).
2) D-Erythrose 4-phosphate + D-Fructose 6-phosphate <=> Sedoheptulose 7-phosphate + D-Glyceraldehyde 3-phosphate. Sedoheptulose 7-phosphate + D-Glyceraldehyde 3-phosphate <=> D-Erythrose 4-phosphate + D-Fructose 6-phosphate (R08575, EC 2.2.1.2). Catalysed by transaldolase: tal (pbN1_07680).
3) Sedoheptulose 7-phosphate + D-Glyceraldehyde 3-phosphate <=> D-Ribose 5-phosphate + D-Xylulose 5-phosphate (R01641, EC 2.2.1.1). Catalysed by transketolase: tkt.
4) D-Xylulose 5-phosphate <=> D-Ribulose 5-phosphate. D-Ribulose 5-phosphate <=> D-Xylulose 5-phosphate (R01529, EC 5.1.3.1). Catalysed by ribulose-phosphate 3-epimerase: rpe (pbN1_27390).
5) D-Ribulose 5-phosphate <=> D-Ribose 5-phosphate. D-Ribose 5-phosphate <=> D-Ribulose 5-phosphate (R01056, EC 5.3.1.6). Catalysed by ribose 5-phosphate isomerase A: rpiA (pbN1_09840).

Glyoxylate cycle (module M00012, complete in this genome)
1) Acetyl-CoA + Oxaloacetate <=> Citrate. Reaction R00351 (gltA2), as in step 1 of module M00009.
2) Citrate => cis-Aconitate. Reaction R01325 (acnB, acnA), as in step 2 of module M00009.
3) cis-Aconitate => Isocitrate. Reaction R01900 (acnB, acnA), as in step 2 of module M00009.
4) Isocitrate => Glyoxylate. Isocitrate <=> Succinate + Glyoxylate (R00479, EC 4.1.3.1). Catalysed by isocitrate/methylisocitrate lyase: aceA (pbN1_29010).
5) Acetyl-CoA + Glyoxylate <=> (S)-Malate. (S)-Malate + CoA <=> Acetyl-CoA + H2O + Glyoxylate (R00472, EC 2.3.3.9). Catalysed by malate synthase: glcB (pbN1_30150).
6) (S)-Malate <=> Oxaloacetate. Reaction R00342 (mdh), as in step 10 of module M00009.

Glycine cleavage system (module M00621, complete in this genome)
1) Glycine + Lipoylprotein <=> [Protein]-S8-aminomethyldihydrolipoyllysine + CO2 (R03425, EC 1.4.4.2). Catalysed by glycine cleavage system P protein (glycine dehydrogenase): gcvP (pbN1_37020).
2) [Protein]-S8-aminomethyldihydrolipoyllysine + Tetrahydrofolate <=> Dihydrolipoylprotein + 5,10-Methylenetetrahydrofolate + Ammonia (R04125, EC 2.1.2.10). Catalysed by glycine cleavage system T protein (aminomethyltransferase): gcvT (pbN1_37040).
3) Dihydrolipoylprotein => Lipoylprotein. Dihydrolipoylprotein + NAD+ <=> Lipoylprotein + NADH + H+ (R03815, EC 1.8.1.4). Catalysed by dihydrolipoyl dehydrogenase: lpdA1, lpdA2.
4) From the substrate of step 2: Glycine + Tetrahydrofolate => Ammonia + 5,10-Methylenetetrahydrofolate. Glycine + Tetrahydrofolate + NAD+ <=> 5,10-Methylenetetrahydrofolate + Ammonia + CO2 + NADH + H+ (R01221, EC 1.4.1.27). Catalysed by glycine cleavage system P protein (glycine dehydrogenase): gcvP; dihydrolipoyl dehydrogenase: lpdA1, lpdA2; glycine cleavage system T protein (aminomethyltransferase): gcvT; glycine cleavage system H protein: gcvH (pbN1_37030).

Serine biosynthesis, glycerate-3P => serine (module M00020, complete in this genome)
1) 3-Phospho-D-glycerate => 3-Phosphonooxypyruvate. 3-Phospho-D-glycerate + NAD+ <=> 3-Phosphonooxypyruvate + NADH + H+ (R01513, EC 1.1.1.95). Catalysed by D-3-phosphoglycerate dehydrogenase / 2-oxoglutarate reductase: serA (pbN1_34800).
2) 3-Phosphonooxypyruvate => O-Phospho-L-serine. O-Phospho-L-serine + 2-Oxoglutarate <=> 3-Phosphonooxypyruvate + L-Glutamate (R04173, EC 2.6.1.52). Catalysed by phosphoserine aminotransferase: serC1 (pbN1_12640), serC2 (pbN1_29450).
3) O-Phospho-L-serine => L-Serine. O-Phospho-L-serine + H2O <=> L-Serine + Orthophosphate (R00582, EC 3.1.3.3). Catalysed by phosphoserine phosphatase: pbN1_36250, pbN1_36290; phosphoserine / homoserine phosphotransferase: pbN1_21030.

Cysteine biosynthesis, serine => cysteine (module M00021, complete in this genome)
1) L-Serine => O-Acetyl-L-serine. L-Serine + Acetyl-CoA <=> O-Acetyl-L-serine + CoA (R00586, EC 2.3.1.30). Catalysed by serine O-acetyltransferase: pbN1_39390.
2) O-Acetyl-L-serine + Hydrogen sulfide => L-Cysteine. O-Acetyl-L-serine + Hydrogen sulfide <=> L-Cysteine + Acetate (R00897, EC 2.5.1.47). Catalysed by cysteine synthase: cysK (pbN1_07670).

Phosphate acetyltransferase-acetate kinase pathway, acetyl-CoA => acetate (module M00579, complete in this genome)
1) Acetyl-CoA <=> Acetyl phosphate. Acetyl-CoA + Orthophosphate <=> CoA + Acetyl phosphate (R00230, EC 2.3.1.8). Catalysed by phosphate acetyltransferase: pbN1_14520.
2) Acetyl phosphate <=> Acetate. ATP + Acetate <=> ADP + Acetyl phosphate (R00315, EC 2.7.2.1). Catalysed by acetate kinase: ackA (pbN1_14530).

CAM (Crassulacean acid metabolism), light (module M00169, complete in this genome)
1) (S)-Malate <=> Pyruvate + CO2. (S)-Malate + NADP+ <=> Pyruvate + CO2 + NADPH + H+ (R00216, EC 1.1.1.40). Catalysed by malate dehydrogenase (oxaloacetate-decarboxylating)(NADP+): maeB1 (pbN1_12360), maeB2 (pbN1_29230).
2) Pyruvate => Phosphoenolpyruvate. ATP + Pyruvate + Orthophosphate <=> AMP + Phosphoenolpyruvate + Diphosphate (R00206, EC 2.7.9.1). Catalysed by pyruvate, orthophosphate dikinase: pbN1_04000.

Reductive pentose phosphate cycle (Calvin cycle) (module M00165, partly present)
1) CO2 + D-Ribulose 1,5-bisphosphate => 3-Phospho-D-glycerate. Reaction R00024. No gene is listed for this step.
2) 3-Phospho-D-glycerate <=> 3-Phospho-D-glyceroyl phosphate. Reaction R01512 (pgK), as in step 7 of module M00001.
3) 3-Phospho-D-glyceroyl phosphate <=> D-Glyceraldehyde 3-phosphate. Reaction R01061 (gapA), as in step 6 of module M00001.
4) D-Glyceraldehyde 3-phosphate <=> Glycerone phosphate. Reaction R01015 (tpiA), as in step 5 of module M00001.
5) D-Glyceraldehyde 3-phosphate + Glycerone phosphate <=> D-Fructose 1,6-bisphosphate. Reaction R01068 (fbaA), as in step 4 of module M00001.
6) D-Fructose 1,6-bisphosphate => D-Fructose 6-phosphate. D-Fructose 1,6-bisphosphate + H2O <=> D-Fructose 6-phosphate + Orthophosphate (R00762, EC 3.1.3.11). Catalysed by fructose-1,6-bisphosphatase I: fbp (pbN1_10600).
7) D-Fructose 6-phosphate + D-Glyceraldehyde 3-phosphate <=> D-Erythrose 4-phosphate + D-Xylulose 5-phosphate. Reaction R01067 (tkt), as in step 1 of module M00007.
8) D-Erythrose 4-phosphate + Glycerone phosphate => Sedoheptulose 1,7-bisphosphate. Sedoheptulose 1,7-bisphosphate <=> Glycerone phosphate + D-Erythrose 4-phosphate (R01829, EC 4.1.2.13). Catalysed by fructose-bisphosphate aldolase, class II: fbaA.
9) From the product of step 7: D-Erythrose 4-phosphate + D-Fructose 6-phosphate <=> Sedoheptulose 7-phosphate + D-Glyceraldehyde 3-phosphate. Reaction R08575 (tal), as in step 2 of module M00007.
10) From the product of step 8: Sedoheptulose 1,7-bisphosphate => Sedoheptulose 7-phosphate. Reaction R01845. No gene is listed for this step.
11) Sedoheptulose 7-phosphate + D-Glyceraldehyde 3-phosphate <=> D-Ribose 5-phosphate + D-Xylulose 5-phosphate. Reaction R01641 (tkt), as in step 3 of module M00007.
12) D-Ribose 5-phosphate <=> D-Ribulose 5-phosphate. Reaction R01056 (rpiA), as in step 5 of module M00007.
13) From the product of step 11: D-Xylulose 5-phosphate <=> D-Ribulose 5-phosphate. Reaction R01529 (rpe), as in step 4 of module M00007.
14) D-Ribulose 5-phosphate => D-Ribulose 1,5-bisphosphate. ATP + D-Ribulose 5-phosphate <=> ADP + D-Ribulose 1,5-bisphosphate (R01523, EC 2.7.1.19). Catalysed by phosphoribulokinase: cbbP (pbN1_09930).

Dicarboxylate-hydroxybutyrate cycle (module M00374, partly present)
1) Acetyl-CoA <=> Pyruvate. 2 Reduced ferredoxin + Acetyl-CoA + CO2 + 2 H+ <=> 2 Oxidized ferredoxin + Pyruvate + CoA (R01196, EC 1.2.7.11). Catalysed by 2-oxoglutarate/2-oxoacid ferredoxin oxidoreductase subunit alpha: pbN1_02360, korA1, korA2, korA3; 2-oxoglutarate/2-oxoacid ferredoxin oxidoreductase subunit beta: korB1, korB2, korB3.
2) Pyruvate => Phosphoenolpyruvate. ATP + Pyruvate + H2O <=> AMP + Phosphoenolpyruvate + Orthophosphate (R00199, EC 2.7.9.2). Catalysed by pyruvate, water dikinase: pps (pbN1_01330).
3) Phosphoenolpyruvate => Oxaloacetate. Orthophosphate + Oxaloacetate <=> H2O + Phosphoenolpyruvate + CO2 (R00345, EC 4.1.1.31). Catalysed by phosphoenolpyruvate carboxylase: ppc (pbN1_10470).
4) Oxaloacetate <=> (S)-Malate. Reaction R00342 (mdh), as in step 10 of module M00009.
5) (S)-Malate <=> Fumarate. Reaction R01082 (fumA, fumC), as in step 9 of module M00009.
6) Fumarate <=> Succinate. Reaction R02164 (sdhA, sdhB1, sdhB2, sdhC1, sdhC2, sdhD, sdhD2), as in step 8 of module M00009.
7) Succinate <=> Succinyl-CoA. Reaction R00405 (sucD, sucC), as in step 7 of module M00009.
8) Succinyl-CoA => Succinate semialdehyde. Reaction R09280. No gene is listed for this step.
9) Succinate semialdehyde <=> 4-Hydroxybutanoic acid. Reaction R09281. No gene is listed for this step.
10) 4-Hydroxybutanoic acid => 4-Hydroxybutyryl-CoA. Reaction R09279. No gene is listed for this step.
11) 4-Hydroxybutyryl-CoA <=> Crotonoyl-CoA. Reaction R10782. No gene is listed for this step.
12) Crotonoyl-CoA <=> (S)-3-Hydroxybutanoyl-CoA. (S)-3-Hydroxybutanoyl-CoA <=> Crotonoyl-CoA + H2O (R03026, EC 4.2.1.150, 4.2.1.17). Catalysed by short-chain-enoyl-CoA hydratase: pbN1_14310, pbN1_30710, pbN1_41890; 3-hydroxyacyl-CoA dehydrogenase / enoyl-CoA hydratase / 3-hydroxybutyryl-CoA epimerase: fadB2 (pbN1_15030); enoyl-CoA hydratase / 3-hydroxyacyl-CoA dehydrogenase: pbN1_13030.
13) (S)-3-Hydroxybutanoyl-CoA <=> Acetoacetyl-CoA. (S)-3-Hydroxybutanoyl-CoA + NAD+ <=> Acetoacetyl-CoA + NADH + H+ (R01975, EC 1.1.1.35). Catalysed by 3-hydroxyacyl-CoA dehydrogenase / enoyl-CoA hydratase / 3-hydroxybutyryl-CoA epimerase: fadB2; 3-hydroxyacyl-CoA dehydrogenase: pbN1_01650, pbN1_02420, fadB1 (pbN1_15000); enoyl-CoA hydratase / 3-hydroxyacyl-CoA dehydrogenase: pbN1_13030.
14) Acetoacetyl-CoA <=> Acetyl-CoA. 2 Acetyl-CoA <=> CoA + Acetoacetyl-CoA (R00238, EC 2.3.1.16, 2.3.1.9). Catalysed by acetyl-CoA C-acetyltransferase: thlA1 (pbN1_02400), pbN1_04080, thlA5 (pbN1_04640), fadA2 (pbN1_15040), pbN1_22170, thlA6 (pbN1_32790), pbN1_41990.

Formaldehyde assimilation, serine pathway (module M00346, partly present)
1) Glycine => L-Serine. 5,10-Methylenetetrahydrofolate + Glycine + H2O <=> Tetrahydrofolate + L-Serine (R00945, EC 2.1.2.1). Catalysed by glycine hydroxymethyltransferase: glyA (pbN1_09610).
2) L-Serine => Hydroxypyruvate. Reaction R00588. No gene is listed for this step.
3) Hydroxypyruvate => D-Glycerate. Reaction R01388. No gene is listed for this step.
4) D-Glycerate => 2-Phospho-D-glycerate. D-Glycerate + ATP <=> 2-Phospho-D-glycerate + ADP (R08572, EC 2.7.1.165). Catalysed by glycerate 2-kinase: ttuD (pbN1_08050).
5) 2-Phospho-D-glycerate <=> Phosphoenolpyruvate. Reaction R00658 (eno), as in step 9 of module M00001.
6) Phosphoenolpyruvate => Oxaloacetate. Reaction R00345 (ppc), as in step 3 of module M00374.
7) Oxaloacetate <=> (S)-Malate. Reaction R00342 (mdh), as in step 10 of module M00009.
8) (S)-Malate => L-Malyl-CoA. Reaction R01256. No gene is listed for this step.
9) L-Malyl-CoA <=> Glyoxylate. Reaction R00473. No gene is listed for this step.
10) Glyoxylate => Glycine. Reaction R00588. No gene is listed for this step.

Propanoyl-CoA metabolism, propanoyl-CoA => succinyl-CoA (module M00741, partly present)
1) Propanoyl-CoA => (S)-Methylmalonyl-CoA. ATP + Propanoyl-CoA + HCO3- <=> ADP + Orthophosphate + (S)-Methylmalonyl-CoA (R01859, EC 6.4.1.3). Catalysed by propionyl-CoA carboxylase alpha subunit: pccA (pbN1_22900); propionyl-CoA carboxylase beta subunit: pccB (pbN1_22880).
2) (S)-Methylmalonyl-CoA => (R)-Methylmalonyl-CoA. Reaction R02765. No gene is listed for this step.
3) (R)-Methylmalonyl-CoA <=> Succinyl-CoA (R00833, EC 5.4.99.2). Catalysed by methylmalonyl-CoA mutase: mutB (pbN1_22860); methylmalonyl-CoA mutase, N-terminal domain: pbN1_13120; methylmalonyl-CoA mutase, C-terminal domain: pbN1_13110.

Further reactions
- Acetyl-CoA => Malonyl-CoA. ATP + Acetyl-CoA + HCO3- <=> ADP + Orthophosphate + Malonyl-CoA (R00742, EC 6.4.1.2). Catalysed by acetyl-CoA carboxylase, biotin carboxylase subunit: accC (pbN1_26780); acetyl-CoA carboxylase carboxyl transferase subunit alpha: accA (pbN1_27280); acetyl-CoA carboxylase carboxyl transferase subunit beta: accD (pbN1_07120); acetyl-CoA carboxylase biotin carboxyl carrier protein: accB (pbN1_26800).
- 3-Hydroxypropionyl-CoA => Propenoyl-CoA. 3-Hydroxypropionyl-CoA <=> Propenoyl-CoA + H2O (R03045, EC 4.2.1.17). Catalysed by 3-hydroxyacyl-CoA dehydrogenase / enoyl-CoA hydratase / 3-hydroxybutyryl-CoA epimerase: fadB2.
- Acetoacetyl-CoA <=> (R)-3-Hydroxybutanoyl-CoA. (R)-3-Hydroxybutanoyl-CoA + NADP+ <=> Acetoacetyl-CoA + NADPH + H+ (R01977, EC 1.1.1.36). Catalysed by acetoacetyl-CoA reductase: phbB1 (pbN1_07400), phbB2 (pbN1_07410).
- (R)-3-Hydroxybutanoyl-CoA <=> Crotonoyl-CoA. (R)-3-Hydroxybutanoyl-CoA <=> Crotonoyl-CoA + H2O (R03027, EC 4.2.1.55). Catalysed by 3-hydroxybutyryl-CoA dehydratase: pbN1_28640, pbN1_28770.
- Acetate => Acetyl-CoA. ATP + Acetate + CoA <=> AMP + Diphosphate + Acetyl-CoA (R00235, EC 6.2.1.1). Catalysed by acetyl-CoA synthetase: pbN1_07510, pbN1_10700, acsA2 (pbN1_31590), acsA3 (pbN1_39690).
- CO2 <=> CO. CO + H2O + 2 Oxidized ferredoxin <=> CO2 + 2 Reduced ferredoxin + 2 H+ (R07157, EC 1.2.7.4). Catalysed by anaerobic carbon-monoxide dehydrogenase iron sulfur subunit: pbN1_05710.
- 10-Formyltetrahydrofolate => 5,10-Methenyltetrahydrofolate. 5,10-Methenyltetrahydrofolate + H2O <=> 10-Formyltetrahydrofolate + H+ (R01655, EC 3.5.4.9). Catalysed by methylenetetrahydrofolate dehydrogenase (NADP+) / methenyltetrahydrofolate cyclohydrolase: folD (pbN1_32010).
- 5,10-Methenyltetrahydrofolate => 5,10-Methylenetetrahydrofolate. 5,10-Methylenetetrahydrofolate + NADP+ <=> 5,10-Methenyltetrahydrofolate + NADPH (R01220, EC 1.5.1.5). Catalysed by methylenetetrahydrofolate dehydrogenase (NADP+) / methenyltetrahydrofolate cyclohydrolase: folD.
- 5,10-Methylenetetrahydrofolate => 5-Methyltetrahydrofolate. 5-Methyltetrahydrofolate + NAD+ <=> 5,10-Methylenetetrahydrofolate + NADH + H+ (R07168, EC 1.5.1.54). Catalysed by methylenetetrahydrofolate reductase (NADH): pbN1_19040, metF (pbN1_24990).
- 5-Methyltetrahydrofolate + CO => Acetyl-CoA + Tetrahydrofolate. Tetrahydrofolate + Acetyl-CoA <=> 5-Methyltetrahydrofolate + CoA + CO (R10243, EC 2.1.1.258). Catalysed by 5-methyltetrahydrofolate corrinoid/iron sulfur protein methyltransferase: pbN1_19000.
- Propanoyl-CoA => Propenoyl-CoA. Electron-transferring flavoprotein + Propanoyl-CoA <=> Reduced electron-transferring flavoprotein + Propenoyl-CoA (R04432, EC 1.3.8.1). Catalysed by butyryl-CoA dehydrogenase: acdA1 (pbN1_22180).
- D-Ribose 5-phosphate <=> 5-Phospho-alpha-D-ribose 1-diphosphate. ATP + D-Ribose 5-phosphate <=> AMP + 5-Phospho-alpha-D-ribose 1-diphosphate (R01049, EC 2.7.6.1). Catalysed by ribose-phosphate pyrophosphokinase: prs1 (pbN1_11690), prs2 (pbN1_19540).
- (Z)-But-2-ene-1,2,3-tricarboxylate <=> (2S,3R)-3-Hydroxybutane-1,2,3-tricarboxylate. (2S,3R)-3-Hydroxybutane-1,2,3-tricarboxylate <=> (Z)-But-2-ene-1,2,3-tricarboxylate + H2O (R04425, EC 4.2.1.99). Catalysed by aconitate hydratase 2 / 2-methylisocitrate dehydratase: acnB; aconitate hydratase A / 2-methylisocitrate dehydratase: acnA.
- D-Glyceraldehyde => D-Glycerate. D-Glyceraldehyde + H2O + Oxidized ferredoxin <=> D-Glycerate + H+ + Reduced ferredoxin (R08571, EC 1.2.7.5). Catalysed by aldehyde:ferredoxin oxidoreductase: pbN1_03860, aor (pbN1_05700).
- Pyruvate => Acetyl-CoA. Pyruvate + CoA + NAD+ <=> Acetyl-CoA + CO2 + NADH + H+ (R00209, EC 1.2.1.104). Catalysed by pyruvate dehydrogenase E1 component subunit alpha: pdhA2 (pbN1_39700); pyruvate dehydrogenase E1 component subunit beta: pdhB2 (pbN1_39710); pyruvate dehydrogenase E1 component: aceE (pbN1_31940); dihydrolipoyl dehydrogenase: lpdA1, lpdA2; pyruvate dehydrogenase E2 component (dihydrolipoyllysine-residue acetyltransferase): aceF (pbN1_31930), pdhC2 (pbN1_39720).
- Butanoyl-CoA => Crotonoyl-CoA. Butanoyl-CoA + FAD <=> FADH2 + Crotonoyl-CoA (R01175, EC 1.3.8.1). Catalysed by butyryl-CoA dehydrogenase: acdA1.
- (S)-3-Hydroxybutanoyl-CoA <=> Acetoacetyl-CoA. (S)-3-Hydroxybutanoyl-CoA + NADP+ <=> Acetoacetyl-CoA + NADPH + H+ (R01976, EC 1.1.1.157). Catalysed by 3-hydroxybutyryl-CoA dehydrogenase: hbd (pbN1_07350), paaH1 (pbN1_21560), paaH2 (pbN1_24930), paaH3 (pbN1_41730).
- 2-Oxoglutarate => Succinyl-CoA. 2-Oxoglutarate + CoA + NAD+ <=> Succinyl-CoA + CO2 + NADH + H+ (R08549, EC 1.2.1.105). Catalysed by 2-oxoglutarate dehydrogenase E1 component: odhA; dihydrolipoyl dehydrogenase: lpdA1, lpdA2; 2-oxoglutarate dehydrogenase E2 component (dihydrolipoamide succinyltransferase): sucB.
- alpha-D-Glucose 6-phosphate <=> beta-D-Fructose 6-phosphate (R02740, EC 5.3.1.9). Catalysed by glucose-6-phosphate isomerase: pgi.
- L-Serine => Ammonia + Pyruvate. L-Serine <=> Pyruvate + Ammonia (R00220, EC 4.3.1.19). Catalysed by threonine dehydratase: ilvA1 (pbN1_15840), tdcB (pbN1_21020), ilvA2 (pbN1_41970).
- Formate => CO2. Formate + NAD+ <=> H+ + CO2 + NADH (R00519, EC 1.17.1.9). Catalysed by formate dehydrogenase major subunit: fdhA1 (pbN1_17300), fdhA2 (pbN1_18110); formate dehydrogenase iron-sulfur subunit: fdhB2 (pbN1_18100); formate dehydrogenase subunit gamma: fdhC (pbN1_18080); formate dehydrogenase beta subunit: fdhB1 (pbN1_17310).

Modules complete in this genome
- Serine biosynthesis, glycerate-3P => serine (M00020)
- Cysteine biosynthesis, serine => cysteine (M00021)
- Citrate cycle, first carbon oxidation, oxaloacetate => 2-oxoglutarate (M00010)
- Citrate cycle, second carbon oxidation, 2-oxoglutarate => oxaloacetate (M00011)
- Glyoxylate cycle (M00012)
- Glycolysis, core module involving three-carbon compounds (M00002)
- PRPP biosynthesis, ribose-5P => PRPP (M00005)
- Glycolysis (Embden-Meyerhof pathway), glucose => pyruvate (M00001)
- Pentose phosphate pathway, non-oxidative phase, fructose-6P => ribose-5P (M00007)
- Citrate cycle (TCA cycle, Krebs cycle) (M00009)
- Glycine cleavage system (M00621)
- Phosphate acetyltransferase-acetate kinase pathway, acetyl-CoA => acetate (M00579)
- CAM (Crassulacean acid metabolism), dark (M00168)
- Pyruvate oxidation, pyruvate => acetyl-CoA (M00307)
- CAM (Crassulacean acid metabolism), light (M00169)
